Fructose and mannose metabolism in Clostridiales bacterium UBA4224
Subsystem of 1950876.0 (lanl/friendlyNets), a genome-scale metabolic model of Clostridiales bacterium UBA4224. It holds 5 reactions and 4 genes.
The model file names no subsystems; reactions are grouped by the subsystem or pathway that their identifiers have in BiGG, VMH, KEGG or MetaCyc, so a group may be only a fragment of its pathway.

1. ATP:D-fructose-1-phosphate 6-phosphotransferase (rxn01492_c0), EC 2.7.1.56
   ATP + D-fructose-1-phosphate -> ADP + H+ + D-fructose-1,6-bisphosphate  (cytosol)
   Genes: MCX7950553.1

2. D-Fructose 1-phosphate D-glyceraldehyde-3-phosphate-lyase (rxn01870_c0), EC 4.1.2.13
   D-fructose-1-phosphate <-> D-Glyceraldehyde + Glycerone-phosphate  (cytosol)
   Genes: MCX7951471.1

3. D-Mannose 6-phosphate 1,6-phosphomutase (rxn01329_c0), EC 5.4.2.8
   D-mannose-6-phosphate <-> D-Mannose1-phosphate  (cytosol)
   Genes: MCX7950471.1

4. GTP:alpha-D-mannose-1-phosphate guanylyltransferase (rxn00641_c0), EC 2.7.7.13
   GTP + D-Mannose1-phosphate -> GDP-mannose + PPi  (cytosol)
   Genes: MCX7950693.1

5. GDP:D-mannose-1-phosphate guanylyltransferase (rxn00640_c0), EC 2.7.7.22
   GDP + D-Mannose1-phosphate -> Phosphate + GDP-mannose  (cytosol)
   Genes: MCX7950693.1

Genes: MCX7950693.1, MCX7950553.1, MCX7951471.1, MCX7950471.1